A KEGG organism pathway
Organism: Rahnella aceris ZF458 (Prokaryotes > Bacteria > Enterobacteria > Rahnella)
The steps and any description are KEGG's general ones. This genome's genes are matched to them by orthology.

[Reaction sequence 1]
Step 1: L-Arginine => N2-Succinyl-L-arginine. Succinyl-CoA + L-Arginine <=> CoA + N2-Succinyl-L-arginine (R00832, EC 2.3.1.109). Catalysed by arginine N-succinyltransferase: astA (JHW33_02640).
Step 2: N2-Succinyl-L-arginine => N2-Succinyl-L-ornithine. N2-Succinyl-L-arginine + 2 H2O <=> N2-Succinyl-L-ornithine + CO2 + 2 Ammonia (R04189, EC 3.5.3.23). Catalysed by succinylarginine dihydrolase: astB (JHW33_02650).
Step 3: N2-Succinyl-L-ornithine => N-Succinyl-L-glutamate 5-semialdehyde. N2-Succinyl-L-ornithine + 2-Oxoglutarate <=> N-Succinyl-L-glutamate 5-semialdehyde + L-Glutamate (R04217, EC 2.6.1.81). Catalysed by succinylornithine aminotransferase: JHW33_02635.
Step 4: N-Succinyl-L-glutamate 5-semialdehyde => N-Succinyl-L-glutamate. N-Succinyl-L-glutamate 5-semialdehyde + NAD+ + H2O <=> N-Succinyl-L-glutamate + NADH + H+ (R05049, EC 1.2.1.71). Catalysed by succinylglutamic semialdehyde dehydrogenase: astD (JHW33_02645).
Step 5: N-Succinyl-L-glutamate => L-Glutamate. N-Succinyl-L-glutamate + H2O <=> L-Glutamate + Succinate (R00411, EC 3.5.1.96). Catalysed by succinylglutamate desuccinylase: astE (JHW33_02655).

[Reaction sequence 2]
Step 1: L-Glutamate => L-Glutamyl 5-phosphate. ATP + L-Glutamate <=> ADP + L-Glutamyl 5-phosphate (R00239, EC 2.7.2.11). Catalysed by glutamate 5-kinase: proB (JHW33_21520).
Step 2: L-Glutamyl 5-phosphate => L-Glutamate 5-semialdehyde. L-Glutamate 5-semialdehyde + Orthophosphate + NADP+ <=> L-Glutamyl 5-phosphate + NADPH + H+ (R03313, EC 1.2.1.41). Catalysed by glutamate-5-semialdehyde dehydrogenase: proA (JHW33_21525).
Step 3: L-Glutamate 5-semialdehyde <=> (S)-1-Pyrroline-5-carboxylate. L-Glutamate 5-semialdehyde <=> (S)-1-Pyrroline-5-carboxylate + H2O (R03314). Non-enzymatic.
Step 4: (S)-1-Pyrroline-5-carboxylate <=> L-Proline. L-Proline + NADP+ <=> (S)-1-Pyrroline-5-carboxylate + NADPH + H+ (R01251, EC 1.5.1.2). Catalysed by pyrroline-5-carboxylate reductase: JHW33_11980, JHW33_24725.

[Reaction sequence 3]
Step 1: L-Proline => (S)-1-Pyrroline-5-carboxylate. L-Proline + Quinone <=> (S)-1-Pyrroline-5-carboxylate + Hydroquinone (R01253, EC 1.5.5.2). Catalysed by RHH-type transcriptional regulator, proline utilization regulon repressor / proline dehydrogenase / delta 1-pyrroline-5-carboxylate dehydrogenase: putA (JHW33_04660).
Step 2: (S)-1-Pyrroline-5-carboxylate <=> L-Glutamate 5-semialdehyde. L-Glutamate 5-semialdehyde <=> (S)-1-Pyrroline-5-carboxylate + H2O (R03314). Non-enzymatic.
Step 3: L-Glutamate 5-semialdehyde => L-Glutamate. L-Glutamate 5-semialdehyde + NADP+ + H2O <=> L-Glutamate + NADPH + H+ (R13148, EC 1.2.1.88). Catalysed by RHH-type transcriptional regulator, proline utilization regulon repressor / proline dehydrogenase / delta 1-pyrroline-5-carboxylate dehydrogenase: putA.

[Reaction sequence 4 (genes listed for only part of it)]
Step 1: L-Arginine => Agmatine. L-Arginine <=> Agmatine + CO2 (R00566, EC 4.1.1.19). Catalysed by arginine decarboxylase: speA (JHW33_11895).
Step 2: Agmatine => Putrescine. Reaction R01157. No gene is listed for this step.
Step 3: New starting compound: S-Adenosyl-L-methionine => S-Adenosylmethioninamine. S-Adenosyl-L-methionine + H+ <=> S-Adenosylmethioninamine + CO2 (R00178, EC 4.1.1.50). Catalysed by S-adenosylmethionine decarboxylase: speD (JHW33_12640).
Step 4: S-Adenosylmethioninamine + Putrescine => Spermidine. S-Adenosylmethioninamine + Putrescine <=> 5'-Methylthioadenosine + Spermidine (R01920, EC 2.5.1.16). Catalysed by spermidine synthase: speE (JHW33_12635).

[Reaction sequence 5 (genes listed for only part of it)]
Step 1: Putrescine => gamma-L-Glutamylputrescine. ATP + L-Glutamate + Putrescine <=> ADP + Orthophosphate + gamma-L-Glutamylputrescine (R07414, EC 6.3.1.11). Catalysed by gamma-glutamylputrescine synthase: JHW33_02140.
Step 2: gamma-L-Glutamylputrescine => gamma-Glutamyl-gamma-aminobutyraldehyde. gamma-L-Glutamylputrescine + H2O + Oxygen <=> gamma-Glutamyl-gamma-aminobutyraldehyde + Ammonia + Hydrogen peroxide (R07415, EC 1.4.3.-). Catalysed by gamma-glutamylputrescine oxidase: JHW33_02125.
Step 3: gamma-Glutamyl-gamma-aminobutyraldehyde => 4-(L-gamma-Glutamylamino)butanoate. Reaction R07417 or R07418. No gene is listed for this step.
Step 4: 4-(L-gamma-Glutamylamino)butanoate => 4-Aminobutanoate. 4-(L-gamma-Glutamylamino)butanoate + H2O <=> 4-Aminobutanoate + L-Glutamate (R07419, EC 3.5.1.94). Catalysed by gamma-glutamyl-gamma-aminobutyrate hydrolase: puuD (JHW33_02135).

[Further reactions]
* N4-Acetylaminobutanal => 4-Acetamidobutanoate. N4-Acetylaminobutanal + NAD+ + H2O <=> 4-Acetamidobutanoate + NADH + H+ (R05050, EC 1.2.1.3). Catalysed by aldehyde dehydrogenase (NAD+): JHW33_22670, JHW33_23105.
* (S)-1-Pyrroline-5-carboxylate <=> L-Proline. L-Proline + NAD+ <=> (S)-1-Pyrroline-5-carboxylate + NADH + H+ (R01248, EC 1.5.1.2). Catalysed by pyrroline-5-carboxylate reductase: JHW33_11980, JHW33_24725.
* L-Ornithine => Putrescine. L-Ornithine <=> Putrescine + CO2 (R00670, EC 4.1.1.17). Catalysed by ornithine decarboxylase: speF (JHW33_12095).
* Agmatine => N-Carbamoylputrescine. Agmatine + H2O <=> N-Carbamoylputrescine + Ammonia (R01416, EC 3.5.3.12). Catalysed by agmatine deiminase: aguA (JHW33_21320).
* N-Carbamoylputrescine => Putrescine. N-Carbamoylputrescine + H2O <=> Putrescine + CO2 + Ammonia (R01152, EC 3.5.1.53). Catalysed by N-carbamoylputrescine amidase: aguB (JHW33_21315).
* 4-Aminobutyraldehyde => 4-Aminobutanoate. 4-Aminobutyraldehyde + NADP+ + H2O <=> 4-Aminobutanoate + NADPH + H+ (R01986, EC 1.2.1.3). Catalysed by aldehyde dehydrogenase (NAD+): JHW33_22670, JHW33_23105.
* 4-Aminobutyraldehyde => 4-Aminobutanoate. 4-Aminobutyraldehyde + NAD+ + H2O <=> 4-Aminobutanoate + NADH + H+ (R02549, EC 1.2.1.3). Catalysed by aldehyde dehydrogenase (NAD+): JHW33_22670, JHW33_23105.
* Putrescine => N-Acetylputrescine. Acetyl-CoA + Putrescine <=> CoA + N-Acetylputrescine (R01154, EC 2.3.1.57). Catalysed by diamine N-acetyltransferase: speG (JHW33_10610).
* Creatinine <=> Creatine. Creatinine + H2O <=> Creatine (R01884, EC 3.5.2.10). Catalysed by creatinine amidohydrolase: JHW33_03680.
* Creatinine => N-Methylhydantoin. Creatinine + H2O <=> N-Methylhydantoin + Ammonia (R02922, EC 3.5.4.21). Catalysed by cytosine/creatinine deaminase: JHW33_03690, JHW33_17995.
* L-Glutamate 5-semialdehyde => L-Glutamate. L-Glutamate 5-semialdehyde + NAD+ + H2O <=> L-Glutamate + NADH + H+ (R00245, EC 1.2.1.88). Catalysed by RHH-type transcriptional regulator, proline utilization regulon repressor / proline dehydrogenase / delta 1-pyrroline-5-carboxylate dehydrogenase: putA.
* (S)-1-Pyrroline-5-carboxylate => L-Glutamate. (S)-1-Pyrroline-5-carboxylate + NAD+ + 2 H2O <=> L-Glutamate + NADH + H+ (R00707, EC 1.2.1.88). Catalysed by RHH-type transcriptional regulator, proline utilization regulon repressor / proline dehydrogenase / delta 1-pyrroline-5-carboxylate dehydrogenase: putA.
* L-1-Pyrroline-3-hydroxy-5-carboxylate => Hydroxyproline. Hydroxyproline + NAD+ <=> L-1-Pyrroline-3-hydroxy-5-carboxylate + NADH + H+ (R03291, EC 1.5.1.2). Catalysed by pyrroline-5-carboxylate reductase: JHW33_11980, JHW33_24725.
* L-1-Pyrroline-3-hydroxy-5-carboxylate => Hydroxyproline. Hydroxyproline + NADP+ <=> L-1-Pyrroline-3-hydroxy-5-carboxylate + NADPH + H+ (R03293, EC 1.5.1.2). Catalysed by pyrroline-5-carboxylate reductase: JHW33_11980, JHW33_24725.
* L-4-Hydroxyglutamate semialdehyde => L-erythro-4-Hydroxyglutamate. L-erythro-4-Hydroxyglutamate + NADH + H+ <=> L-4-Hydroxyglutamate semialdehyde + NAD+ + H2O (R05051, EC 1.2.1.88). Catalysed by RHH-type transcriptional regulator, proline utilization regulon repressor / proline dehydrogenase / delta 1-pyrroline-5-carboxylate dehydrogenase: putA.
* L-erythro-4-Hydroxyglutamate => (4R)-4-Hydroxy-2-oxoglutarate. L-erythro-4-Hydroxyglutamate + 2-Oxoglutarate <=> (4R)-4-Hydroxy-2-oxoglutarate + L-Glutamate (R05052, EC 2.6.1.1). Catalysed by aspartate aminotransferase: JHW33_02515, JHW33_07365; aspartate aminotransferase: JHW33_01885.
* L-erythro-4-Hydroxyglutamate => (4R)-4-Hydroxy-2-oxoglutarate. D-Aspartate + (4R)-4-Hydroxy-2-oxoglutarate <=> Oxaloacetate + L-erythro-4-Hydroxyglutamate (R05053, EC 2.6.1.21). Catalysed by D-alanine transaminase: JHW33_04790.
* L-1-Pyrroline-3-hydroxy-5-carboxylate => L-erythro-4-Hydroxyglutamate. L-1-Pyrroline-3-hydroxy-5-carboxylate + NAD+ + 2 H2O <=> L-erythro-4-Hydroxyglutamate + NADH + H+ (R04444, EC 1.2.1.88). Catalysed by RHH-type transcriptional regulator, proline utilization regulon repressor / proline dehydrogenase / delta 1-pyrroline-5-carboxylate dehydrogenase: putA.
* L-1-Pyrroline-3-hydroxy-5-carboxylate => L-erythro-4-Hydroxyglutamate. L-1-Pyrroline-3-hydroxy-5-carboxylate + NADP+ + 2 H2O <=> L-erythro-4-Hydroxyglutamate + NADPH + H+ (R04445, EC 1.2.1.88). Catalysed by RHH-type transcriptional regulator, proline utilization regulon repressor / proline dehydrogenase / delta 1-pyrroline-5-carboxylate dehydrogenase: putA.
* Peptide => L-Proline. Peptide + H2O <=> L-Proline + Peptide (R00135, EC 3.4.11.5). Catalysed by proline iminopeptidase: pip (JHW33_08630).

Name of this pathway: Arginine and proline metabolism - Rahnella aceris ZF458
KEGG pathway race00330
Class: Metabolism > Amino acid metabolism

[Modules complete in this genome]
* Proline biosynthesis, glutamate => proline (M00015)
* Arginine succinyltransferase pathway, arginine => glutamate (M00879)
* Proline degradation, proline => glutamate (M00970)
